L-arginine degradation VI (arginase 2 pathway) in an organism or community that the file does not name
Subsystem of filtered-Reactions.tbl (DriesClose/Validation-PaRMMoSaHN), a genome-scale metabolic model of an organism or community that the file does not name. It holds 5 reactions and 1 gene.

1. trans-4-Hydroxy-L-proline:NAD+ 5-oxidoreductase, EC 1.5.1.2
   NAD + trans-4-Hydroxy-L-proline -> 2 H+ + NADH + 3-Hydroxy-L-1-pyrroline-5-carboxylate  (cytosol)
   Genes: EGBHEG_11785

2. trans-4-Hydroxy-L-proline:NADP+ 5-oxidoreductase, EC 1.5.1.2
   NADP + trans-4-Hydroxy-L-proline -> 2 H+ + NADPH + 3-Hydroxy-L-1-pyrroline-5-carboxylate  (cytosol)
   Genes: EGBHEG_11785

3. L-Proline:NAD+ 5-oxidoreductase, EC 1.5.1.2
   2 H+ + NADH + 1-Pyrroline-5-carboxylate -> NAD + L-Proline  (cytosol)
   Genes: EGBHEG_11785

4. proline oxidase, EC 1.5.1.2
   L-Proline + Ubiquinone-8 -> H+ + 1-Pyrroline-5-carboxylate + Ubiquinol-8  (cytosol)
   Genes: EGBHEG_11785

5. L-Proline:NADP+ 5-oxidoreductase, EC 1.5.1.2
   2 H+ + NADPH + 1-Pyrroline-5-carboxylate -> NADP + L-Proline  (cytosol)
   Genes: EGBHEG_11785